One subsystem of GCA_029023785.1 (dienerlab/2026_strain_course), a genome-scale metabolic model of an organism or community that the file does not name: 14 reactions and 12 genes.

1. glutamate racemase, EC 5.1.1.3
   L-Glutamate <-> D-Glutamate  (cytosol)
   Genes: CP118955_1_1363 or CP118955_1_406
   KEGG R00260; MetaNetX MNXR100288

2. UDP-N-acetylmuramoyl-L-alanine:D-glutamate ligase(ADP-forming), EC 6.3.2.9
   ATP + D-Glutamate + UDP-N-acetylmuramoyl-L-alanine -> Phosphate + H+ + ADP + UDP-N-acetylmuramoyl-L-alanyl-D-glutamate  (cytosol)
   Genes: CP118955_1_1770
   KEGG R02783; MetaNetX MNXR105038

3. UDP-N-acetylmuramoyl-L-alanyl-D-glutamate:(L)-meso-2,6-diaminoheptanedioate gamma-ligase (ADP-forming), EC 6.3.2.13
   ATP + meso-2,6-Diaminopimelate + UDP-N-acetylmuramoyl-L-alanyl-D-glutamate -> Phosphate + H+ + ADP + UDP-N-acetylmuramoyl-L-alanyl-D-gamma-glutamyl-meso-2-6-diaminopimelate  (cytosol)
   Genes: CP118955_1_2189
   KEGG R02788; MetaNetX MNXR107722

4. UDP-N-acetylmuramoyl-L-alanyl-D-glutamyl-meso-2,6-diaminoheptanedioate:D-alanyl-D-alanine ligase(ADP-forming), EC 6.3.2.10
   ATP + Ala-Ala + UDP-N-acetylmuramoyl-L-alanyl-D-gamma-glutamyl-meso-2-6-diaminopimelate -> Phosphate + H+ + ADP + UDP-N-acetylmuramoyl-L-alanyl-D-glutamyl-6-carboxy-L-lysyl-D-alanyl- D-alanine  (cytosol)
   Genes: CP118955_1_179
   KEGG R04617; MetaNetX MNXR109004

5. UDP-N-acetylmuramoyl-L-alanyl-gamma-D-glutamyl-meso-2,6-diaminopimeloyl-D-alanyl-D-alanine:undecaprenyl-phosphate phospho-N-acetylmuramoyl-pentapeptide-transferase, EC 2.7.8.13
   UDP-N-acetylmuramoyl-L-alanyl-D-glutamyl-6-carboxy-L-lysyl-D-alanyl- D-alanine + Undecaprenylphosphate <-> UMP + Undecaprenyl-diphospho-N-acetylmuramoyl-L-alanyl-D-glutamyl-meso-2-6-diaminopimeloyl-D-alanyl-D-alanine  (cytosol)
   Genes: CP118955_1_1771

6. UDPMurAc(oyl-L-Ala-D-gamma-Glu-L-Lys-D-Ala-D-Ala):undecaprenyl-phosphate phospho-N-acetylmuramoyl-pentapeptide-transferase, EC 2.7.8.13
   UDPMurAc(oyl-L-Ala-D-gamma-Glu-L-Lys-D-Ala-D-Ala) + Undecaprenylphosphate <-> UMP + MurAc(oyl-L-Ala-D-gamma-Glu-L-Lys-D-Ala-D-Ala)-diphospho- undecaprenol  (cytosol)
   Genes: CP118955_1_1771

7. UDP-N-acetyl-D-glucosamine:N-acetyl-alpha-D-muramyl(oyl-L-Ala-gamma-D-Glu-L-Lys-D-Ala-D-Ala)-diphosphoundecaprenol 4-beta-N-acetylglucosaminlytransferase, EC 2.4.1.227
   UDP-N-acetylglucosamine + MurAc(oyl-L-Ala-D-gamma-Glu-L-Lys-D-Ala-D-Ala)-diphospho- undecaprenol <-> UDP + Undecaprenyl-diphospho-N-acetylmuramoyl-(N-acetylglucosamine)-L-alanyl-gamma-D-glutamyl-L-lysyl-D-alanyl-D-alanine  (cytosol)
   Genes: CP118955_1_1769
   KEGG R05662, R06173; MetaNetX MNXR105036

8. UDP-N-acetyl-D-glucosamine:undecaprenyl-diphospho-N-acetylmuramoyl-L-alanyl-gamma-D-glutamyl-meso-2,6-diaminopimeloyl-D-alanyl-D-alanine 4-beta-N-acetylglucosaminlytransferase, EC 2.4.1.227
   UDP-N-acetylglucosamine + Undecaprenyl-diphospho-N-acetylmuramoyl-L-alanyl-D-glutamyl-meso-2-6-diaminopimeloyl-D-alanyl-D-alanine <-> UDP + Undecaprenyl-diphospho-N-acetylmuramoyl--N-acetylglucosamine-L-ala-D-glu-meso-2-6-diaminopimeloyl-D-ala-D-ala  (cytosol)
   Genes: CP118955_1_1769

9. Phosphoenolpyruvate:UDP-N-acetyl-D-glucosamine 1-carboxyvinyl-transferase, EC 2.5.1.7
   Phosphoenolpyruvate + UDP-N-acetylglucosamine -> Phosphate + UDP-N-acetylglucosamine enolpyruvate  (cytosol)
   Genes: CP118955_1_1842 or CP118955_1_698
   KEGG R00660; MetaNetX MNXR105032

10. UDP-N-acetylmuramate:NADP+ oxidoreductase, EC 1.3.1.98
   H+ + NADH + UDP-N-acetylglucosamine enolpyruvate -> NAD + UDP-MurNAc  (cytosol)
   Genes: CP118955_1_590
   MetaNetX MNXR108012

11. UDP-N-acetylmuramate:L-alanine ligase (ADP-forming), EC 6.3.2.8
   ATP + L-Alanine + UDP-MurNAc -> Phosphate + H+ + ADP + UDP-N-acetylmuramoyl-L-alanine  (cytosol)
   Genes: CP118955_1_1044
   MetaNetX MNXR105039

12. UDP-N-acetylmuramate:NADP+ oxidoreductase, EC 1.3.1.98
   H+ + NADPH + UDP-N-acetylglucosamine enolpyruvate -> NADP + UDP-MurNAc  (cytosol)
   Genes: CP118955_1_590
   MetaNetX MNXR105041

13. D-AlanineD-Alanine ligase (ADP-forming), EC 6.3.2.4
   ATP + 2 D-Alanine -> Phosphate + H+ + ADP + Ala-Ala  (cytosol)
   Genes: CP118955_1_178
   KEGG R01150; MetaNetX MNXR95678

14. UDP-N-acetylmuramoyl-L-alanyl-D-glutamyl-L-lysine:alanyl-D-alanine ligase (ADP-forming), EC 6.3.2.10
   ATP + Ala-Ala + UDP-N-acetylmuramoyl-L-alanyl-D-glutamyl-L-lysine -> Phosphate + H+ + ADP + UDP-N-acetylmuramoyl-L-alanyl-D-glutamyl-L-lysyl-D-alanyl-D-alanine  (cytosol)
   Genes: CP118955_1_179

Genes: CP118955_1_1363, CP118955_1_406, CP118955_1_1842, CP118955_1_698, CP118955_1_178, CP118955_1_1770, CP118955_1_2189, CP118955_1_590, CP118955_1_1044, CP118955_1_179, CP118955_1_1769, CP118955_1_1771

Subsystem: PEPTIDOGLYCANSYN-PWY2